Tryptophan metabolism in Acinetobacter baumannii WC 348
Subsystem of AGORA2 Acinetobacter baumannii WC 348, a genome-scale metabolic model of Acinetobacter baumannii WC 348, version 2.01. It holds 11 reactions and 21 genes.

reaction | equation | compartment | EC | gene rule | PMID
Acetyl Coenzyme A C-Acetyltransferase | 2 Acetyl-CoA <=> Acetoacetyl-CoA + Coenzyme A | cytosol | 2.3.1.9 | (ACINWC348_RS20270 or ACINWC348_RS15255 or ACINWC348_RS12785 or ACINWC348_RS16970 or ACINWC348_RS20225) or (ACINWC348_RS15255 or ACINWC348_RS20225 or ACINWC348_RS20270 or ACINWC348_RS22595 or ACINWC348_RS22065 or ACINWC348_RS12785 or ACINWC348_RS16970 or ACINWC348_RS21875) | -
anthranilate synthase | chorismate + L-glutamine => anthranilate + L-glutamate + proton + Pyruvate | cytosol | 4.1.3.27 | 903919.3.2457_1.peg or 903919.3.2804_2.peg | -
anthranilate phosphoribosyltransferase | anthranilate + 5-Phospho-alpha-D-ribose 1-diphosphate => Diphosphate + N-(5-Phospho-D-ribosyl)anthranilate | cytosol | 2.4.2.18 | 903919.3.2807_5.peg | -
phosphoribosylanthranilate isomerase | N-(5-Phospho-D-ribosyl)anthranilate <=> 1-(2-Carboxyphenylamino)-1-deoxy-D-ribulose 5-phosphate | cytosol | 5.3.1.24 | 903919.3.3130_6.peg | -
indole-3-glycerol-phosphate synthase | 1-(2-Carboxyphenylamino)-1-deoxy-D-ribulose 5-phosphate + proton => C-(3-Indolyl)-glycerol 3-phosphate + Carbon dioxide + Water | cytosol | 4.1.1.48 | 903919.3.2808_9.peg | -
tryptophan synthase (indoleglycerol phosphate) | C-(3-Indolyl)-glycerol 3-phosphate + L-serine => Glyceraldehyde 3-phosphate + Water + L-tryptophan | cytosol | 4.2.1.20 | 903919.3.3131_11.peg or 903919.3.3136_10.peg | -
(1S,2R)-1-C-(indol-3-yl)glycerol 3-phosphate | C-(3-Indolyl)-glycerol 3-phosphate <=> Glyceraldehyde 3-phosphate + Indole | cytosol | 4.2.1.20 | ACINWC348_RS20145 and ACINWC348_RS20120 | -
tryptophan synthase (indole) | Indole + L-serine => Water + L-tryptophan | cytosol | 4.2.1.122, 4.2.1.20 | ACINWC348_RS20120 and ACINWC348_RS20145 | -
anthranilate synthase 2 | chorismate + Ammonium => anthranilate + Water + proton + Pyruvate | cytosol | 4.1.3.27 | ACINWC348_RS16805 and ACINWC348_RS18535 | -
N-Formyl-L-Kynurenine Amidohydrolase | N-formyl-L-kynurenine + Water => L-kynurenine + Formate + proton | cytosol | 3.5.1.9 | ACINWC348_RS0104350 | -
3-Hydroxy-L-Kynurenine Hydrolase | Water + 3-hydroxy-L-kynurenine => 3-hydroxyanthranilate + L-alanine | cytosol | 3.7.1.3 | ACINWC348_RS11990 | -